Biosynthesis of amino acids - Maricaulis maris
KEGG pathway mmr01230
Organism: Maricaulis maris (Prokaryotes > Bacteria > Alphaproteobacteria > Maricaulis)
The steps and any description are KEGG's general ones. This genome's genes are matched to them by orthology.
Only part of this genome's gene assignments is listed here.
Class: Pathway map

[Tryptophan biosynthesis, chorismate => tryptophan (module M00023, complete in this genome)]
Step 1: Chorismate => Anthranilate. Chorismate + Ammonia <=> Anthranilate + Pyruvate + H2O (R00985, EC 4.1.3.27). Catalysed by anthranilate synthase component I: Mmar10_1403; anthranilate synthase component II: Mmar10_1401. Alternatively: Chorismate + L-Glutamine <=> Anthranilate + Pyruvate + L-Glutamate (R00986, EC 4.1.3.27). Catalysed by anthranilate synthase component I: Mmar10_1403; anthranilate synthase component II: Mmar10_1401.
Step 2: Anthranilate => N-(5-Phospho-D-ribosyl)anthranilate. Reaction R01073.
Step 3: N-(5-Phospho-D-ribosyl)anthranilate => 1-(2-Carboxyphenylamino)-1-deoxy-D-ribulose 5-phosphate. Reaction R03509.
Step 4: 1-(2-Carboxyphenylamino)-1-deoxy-D-ribulose 5-phosphate => Indoleglycerol phosphate. 1-(2-Carboxyphenylamino)-1-deoxy-D-ribulose 5-phosphate <=> Indoleglycerol phosphate + CO2 + H2O (R03508, EC 4.1.1.48). Catalysed by indole-3-glycerol phosphate synthase: Mmar10_1399.
Step 5: Indoleglycerol phosphate => L-Tryptophan. L-Serine + Indoleglycerol phosphate <=> L-Tryptophan + D-Glyceraldehyde 3-phosphate + H2O (R02722, EC 4.2.1.20). Catalysed by tryptophan synthase alpha chain: Mmar10_0090.

[Arginine biosynthesis, glutamate => acetylcitrulline => arginine (module M00845, complete in this genome)]
Step 1: L-Glutamate => N-Acetyl-L-glutamate. Reaction R00259.
Step 2: N-Acetyl-L-glutamate => N-Acetyl-L-glutamate 5-phosphate. Reaction R02649.
Step 3: N-Acetyl-L-glutamate 5-phosphate => N-Acetyl-L-glutamate 5-semialdehyde. Reaction R03443.
Step 4: N-Acetyl-L-glutamate 5-semialdehyde => N-Acetylornithine. Reaction R02283.
Step 5: N-Acetylornithine + Carbamoyl phosphate => N-Acetyl-L-citrulline. Carbamoyl phosphate + N-Acetylornithine <=> Orthophosphate + N-Acetyl-L-citrulline (R07245, EC 2.1.3.9). Catalysed by N-acetylornithine carbamoyltransferase: Mmar10_0364.
Step 6: N-Acetyl-L-citrulline => L-Citrulline. N-Acetyl-L-citrulline + H2O <=> Acetate + L-Citrulline (R09107, EC 3.5.1.16). Catalysed by acetylornithine deacetylase: Mmar10_2601.
Step 7: L-Citrulline + L-Aspartate => N-(L-Arginino)succinate. ATP + L-Citrulline + L-Aspartate <=> AMP + Diphosphate + N-(L-Arginino)succinate (R01954, EC 6.3.4.5). Catalysed by argininosuccinate synthase: Mmar10_2916.
Step 8: N-(L-Arginino)succinate => L-Arginine + Fumarate. N-(L-Arginino)succinate <=> Fumarate + L-Arginine (R01086, EC 4.3.2.1). Catalysed by argininosuccinate lyase: Mmar10_2371.

[Cysteine biosynthesis, serine => cysteine (module M00021, complete in this genome)]
Step 1: L-Serine => O-Acetyl-L-serine. L-Serine + Acetyl-CoA <=> O-Acetyl-L-serine + CoA (R00586, EC 2.3.1.30). Catalysed by serine O-acetyltransferase: Mmar10_1067.
Step 2: O-Acetyl-L-serine + Hydrogen sulfide => L-Cysteine. O-Acetyl-L-serine + Hydrogen sulfide <=> L-Cysteine + Acetate (R00897, EC 2.5.1.47). Catalysed by cysteine synthase: Mmar10_0343, Mmar10_1493, Mmar10_3067.

[Citrate cycle, first carbon oxidation, oxaloacetate => 2-oxoglutarate (module M00010, complete in this genome)]
Step 1: Oxaloacetate + Acetyl-CoA => Citrate. Citrate + CoA <=> Acetyl-CoA + H2O + Oxaloacetate (R00351, EC 2.3.3.1). Catalysed by citrate synthase: Mmar10_1395.
Step 2: Citrate => Isocitrate. Citrate <=> cis-Aconitate + H2O (R01325, EC 4.2.1.3). Catalysed by aconitate hydratase A / 2-methylisocitrate dehydratase: Mmar10_2861. Then: Isocitrate <=> cis-Aconitate + H2O (R01900, EC 4.2.1.3). Catalysed by aconitate hydratase A / 2-methylisocitrate dehydratase: Mmar10_2861. Alternatively: Citrate <=> Isocitrate (R01324, EC 4.2.1.3). Catalysed by aconitate hydratase A / 2-methylisocitrate dehydratase: Mmar10_2861.
Step 3: Isocitrate => 2-Oxoglutarate. Reaction R01899 then R00268 or R00267 or R00709.

[Glycolysis, core module involving three-carbon compounds (module M00002, partly present)]
Step 1: Glycerone phosphate <=> D-Glyceraldehyde 3-phosphate. D-Glyceraldehyde 3-phosphate <=> Glycerone phosphate (R01015, EC 5.3.1.1). Catalysed by triosephosphate isomerase (TIM): Mmar10_1405.
Step 2: D-Glyceraldehyde 3-phosphate <=> 3-Phospho-D-glyceroyl phosphate. D-Glyceraldehyde 3-phosphate + Orthophosphate + NAD+ <=> 3-Phospho-D-glyceroyl phosphate + NADH + H+ (R01061, EC 1.2.1.12). Catalysed by glyceraldehyde 3-phosphate dehydrogenase (phosphorylating): Mmar10_2597.
Step 3: 3-Phospho-D-glyceroyl phosphate <=> 3-Phospho-D-glycerate. ATP + 3-Phospho-D-glycerate <=> ADP + 3-Phospho-D-glyceroyl phosphate (R01512, EC 2.7.2.3). Catalysed by phosphoglycerate kinase: Mmar10_2596.
Step 4: 3-Phospho-D-glycerate <=> 2-Phospho-D-glycerate. 2-Phospho-D-glycerate <=> 3-Phospho-D-glycerate (R01518, EC 5.4.2.11). Catalysed by 2,3-bisphosphoglycerate-dependent phosphoglycerate mutase: Mmar10_2498.
Step 5: 2-Phospho-D-glycerate <=> Phosphoenolpyruvate. 2-Phospho-D-glycerate <=> Phosphoenolpyruvate + H2O (R00658, EC 4.2.1.11). Catalysed by enolase 1/2/3: Mmar10_1413.
Step 6: Phosphoenolpyruvate => Pyruvate. Reaction R00200.

[Further reactions]
* Pyruvate => (S)-2-Acetolactate. (S)-2-Acetolactate + CO2 <=> 2 Pyruvate (R00226, EC 2.2.1.6). Catalysed by acetolactate synthase I/II/III large subunit: Mmar10_0289, Mmar10_2118.
* 3-Methyl-2-oxobutanoic acid <=> L-Valine. L-Valine + 2-Oxoglutarate <=> 3-Methyl-2-oxobutanoic acid + L-Glutamate (R01214, EC 2.6.1.42). Catalysed by branched-chain amino acid aminotransferase: Mmar10_0412.
* 2-Oxobutanoate => (S)-2-Aceto-2-hydroxybutanoate. Pyruvate + 2-Oxobutanoate <=> (S)-2-Aceto-2-hydroxybutanoate + CO2 (R08648, EC 2.2.1.6). Catalysed by acetolactate synthase I/II/III large subunit: Mmar10_0289, Mmar10_2118.
* (S)-3-Methyl-2-oxopentanoic acid <=> L-Isoleucine. L-Isoleucine + 2-Oxoglutarate <=> (S)-3-Methyl-2-oxopentanoic acid + L-Glutamate (R02199, EC 2.6.1.42). Catalysed by branched-chain amino acid aminotransferase: Mmar10_0412.
* LL-2,6-Diaminoheptanedioate <=> meso-2,6-Diaminoheptanedioate (R02735, EC 5.1.1.7). Catalysed by diaminopimelate epimerase: Mmar10_0019.
* N-Succinyl-LL-2,6-diaminoheptanedioate => LL-2,6-Diaminoheptanedioate. N-Succinyl-LL-2,6-diaminoheptanedioate + H2O <=> Succinate + LL-2,6-Diaminoheptanedioate (R02734, EC 3.5.1.18). Catalysed by succinyl-diaminopimelate desuccinylase: Mmar10_0449.
* L-Homoserine => O-Succinyl-L-homoserine. Succinyl-CoA + L-Homoserine <=> CoA + O-Succinyl-L-homoserine (R01777, EC 2.3.1.46). Catalysed by homoserine O-acetyltransferase/O-succinyltransferase: Mmar10_2619.
* O-Succinyl-L-homoserine => L-Cystathionine. O-Succinyl-L-homoserine + L-Cysteine <=> L-Cystathionine + Succinate (R03260, EC 2.5.1.48). Catalysed by cystathionine gamma-synthase: Mmar10_1549, Mmar10_2620.
* L-Homocysteine => L-Methionine. 5-Methyltetrahydrofolate + L-Homocysteine <=> Tetrahydrofolate + L-Methionine (R00946, EC 2.1.1.13). Catalysed by 5-methyltetrahydrofolate--homocysteine methyltransferase: Mmar10_2436.
* Phosphoenolpyruvate + D-Erythrose 4-phosphate => 2-Dehydro-3-deoxy-D-arabino-heptonate 7-phosphate. Phosphoenolpyruvate + D-Erythrose 4-phosphate + H2O <=> 2-Dehydro-3-deoxy-D-arabino-heptonate 7-phosphate + Orthophosphate (R01826, EC 2.5.1.54). Catalysed by 3-deoxy-7-phosphoheptulonate synthase: Mmar10_0974.
* L-Threonine => 2-Oxobutanoate. L-Threonine <=> 2-Oxobutanoate + Ammonia (R00996, EC 4.3.1.19). Catalysed by threonine dehydratase: Mmar10_1589.
* N-Acetylornithine => L-Ornithine. N-Acetylornithine + H2O <=> Acetate + L-Ornithine (R00669, EC 3.5.1.16). Catalysed by acetylornithine deacetylase: Mmar10_2601.
* D-Fructose 6-phosphate + D-Glyceraldehyde 3-phosphate <=> D-Erythrose 4-phosphate + D-Xylulose 5-phosphate (R01067, EC 2.2.1.1). Catalysed by transketolase: Mmar10_2430.
* Sedoheptulose 7-phosphate + D-Glyceraldehyde 3-phosphate <=> D-Ribose 5-phosphate + D-Xylulose 5-phosphate (R01641, EC 2.2.1.1). Catalysed by transketolase: Mmar10_2430.
* O-Phospho-L-homoserine => L-Threonine. O-Phospho-L-homoserine + H2O <=> L-Threonine + Orthophosphate (R01466, EC 4.2.3.1). Catalysed by threonine synthase: Mmar10_1039.
* D-Fructose 1,6-bisphosphate <=> D-Glyceraldehyde 3-phosphate. D-Fructose 1,6-bisphosphate <=> Glycerone phosphate + D-Glyceraldehyde 3-phosphate (R01068, EC 4.1.2.13). Catalysed by fructose-bisphosphate aldolase, class I: Mmar10_2595.
* (R)-2-Methylmalate => 2-Methylmaleate. (R)-2-Methylmalate <=> 2-Methylmaleate + H2O (R03896, EC 4.2.1.35). Catalysed by 3-isopropylmalate/(R)-2-methylmalate dehydratase large subunit: Mmar10_0285; 3-isopropylmalate/(R)-2-methylmalate dehydratase small subunit: Mmar10_0284.
* 2-Methylmaleate => D-erythro-3-Methylmalate. 2-Methylmaleate + H2O <=> D-erythro-3-Methylmalate (R03898, EC 4.2.1.35). Catalysed by 3-isopropylmalate/(R)-2-methylmalate dehydratase large subunit: Mmar10_0285; 3-isopropylmalate/(R)-2-methylmalate dehydratase small subunit: Mmar10_0284.
* Chorismate <=> Prephenate (R01715, EC 5.4.99.5). Catalysed by chorismate mutase / prephenate dehydratase: Mmar10_1341.
* Prephenate => Phenylpyruvate. Prephenate <=> Phenylpyruvate + H2O + CO2 (R01373, EC 4.2.1.51). Catalysed by chorismate mutase / prephenate dehydratase: Mmar10_1341.
* L-Arogenate => L-Phenylalanine. L-Arogenate <=> L-Phenylalanine + H2O + CO2 (R00691, EC 4.2.1.51). Catalysed by chorismate mutase / prephenate dehydratase: Mmar10_1341.
* Pyruvate => Oxaloacetate. ATP + Pyruvate + HCO3- <=> ADP + Orthophosphate + Oxaloacetate (R00344, EC 6.4.1.1). Catalysed by pyruvate carboxylase: Mmar10_1142.
* alpha-Isopropylmalate => (2R,3S)-3-Isopropylmalate. (2R,3S)-3-Isopropylmalate <=> alpha-Isopropylmalate (R10170, EC 4.2.1.33). Catalysed by 3-isopropylmalate/(R)-2-methylmalate dehydratase large subunit: Mmar10_0285; 3-isopropylmalate/(R)-2-methylmalate dehydratase small subunit: Mmar10_0284.
* L-Glutamate => L-Glutamine. ATP + L-Glutamate + Ammonia <=> ADP + Orthophosphate + L-Glutamine (R00253, EC 6.3.1.2). Catalysed by glutamine synthetase: Mmar10_1330.
* L-Glutamine => L-Glutamate. 2 L-Glutamate + NADP+ <=> L-Glutamine + 2-Oxoglutarate + NADPH + H+ (R00114, EC 1.4.1.13). Catalysed by glutamate synthase (NADPH) large chain: Mmar10_0302.
* L-Threonine <=> Glycine. L-Threonine <=> Glycine + Acetaldehyde (R00751, EC 4.1.2.48). Catalysed by threonine aldolase: Mmar10_2153.
* Glycine <=> L-Serine. 5,10-Methylenetetrahydrofolate + Glycine + H2O <=> Tetrahydrofolate + L-Serine (R00945, EC 2.1.2.1). Catalysed by glycine hydroxymethyltransferase: Mmar10_1537.
* L-Serine => Pyruvate. L-Serine <=> Pyruvate + Ammonia (R00220, EC 4.3.1.17, 4.3.1.19). Catalysed by L-serine dehydratase: Mmar10_1473; threonine dehydratase: Mmar10_1589.
* O-Phospho-L-serine => L-Cysteine. O-Phospho-L-serine + Hydrogen sulfide <=> L-Cysteine + Orthophosphate (R07274, EC 2.5.1.47). Catalysed by cysteine synthase: Mmar10_0343, Mmar10_1493, Mmar10_3067.
* L-Phenylalanine => L-Tyrosine. Tetrahydrobiopterin + L-Phenylalanine + Oxygen <=> Dihydrobiopterin + L-Tyrosine + H2O (R01795, EC 1.14.16.1). Catalysed by phenylalanine-4-hydroxylase: Mmar10_1853.
* L-Histidinol => L-Histidine. L-Histidinol + 2 NAD+ + H2O <=> L-Histidine + 2 NADH + 2 H+ (R01158, EC 1.1.1.23). Catalysed by histidinol dehydrogenase: Mmar10_1614.
* L-Leucine <=> 4-Methyl-2-oxopentanoate. L-Leucine + 2-Oxoglutarate <=> 4-Methyl-2-oxopentanoate + L-Glutamate (R01090, EC 2.6.1.42). Catalysed by branched-chain amino acid aminotransferase: Mmar10_0412.

[Modules complete in this genome]
* Cysteine biosynthesis, serine => cysteine (M00021)
* Tryptophan biosynthesis, chorismate => tryptophan (M00023)
* Ornithine biosynthesis, glutamate => ornithine (M00028)
* Citrate cycle, first carbon oxidation, oxaloacetate => 2-oxoglutarate (M00010)
* Pentose phosphate pathway, non-oxidative phase, fructose-6P => ribose-5P (M00007)
* Lysine biosynthesis, succinyl-DAP pathway, aspartate => lysine (M00016)
* Leucine biosynthesis, 2-oxoisovalerate => 2-oxoisocaproate (M00432)
* Arginine biosynthesis, glutamate => acetylcitrulline => arginine (M00845)
